A KEGG organism pathway
Organism: Clostridium kluyveri NBRC 12016 (Prokaryotes > Bacteria > Clostridia > Clostridium)
Genes are placed on KEGG's reference pathway by orthology. The organism may not use every step.

Reactions
- Eriodictyol => 3-Hydroxyphloretin. Eriodictyol + NADH + H+ <=> 3-Hydroxyphloretin + NAD+ (R13072). Catalysed by flavanone/flavanol-cleaving reductase: CKR_0522.
- Naringenin => Phloretin. Naringenin + NADH + H+ <=> Phloretin + NAD+ (R13073). Catalysed by flavanone/flavanol-cleaving reductase: CKR_0522.

This pathway is Degradation of flavonoids - Clostridium kluyveri NBRC 12016.
KEGG pathway ckr00946
Class: Metabolism > Biosynthesis of other secondary metabolites
